Purine catabolism in Bacillus thuringiensis serovar thuringiensis str T01001
Subsystem of AGORA2 Bacillus thuringiensis serovar thuringiensis str T01001, a genome-scale metabolic model of Bacillus thuringiensis serovar thuringiensis str T01001, version 2.01. It holds 10 reactions and 15 genes.

reaction | equation | compartment | EC | gene rule | PMID
5AIZCDC: 5aizc decarboxylase | 5-amino-1-(5-phospho-D-ribosyl)imidazole-4-carboxylate + H+ => 5-amino-1-(5-phospho-D-ribosyl)imidazole + CO2 | cytosol | 4.1.1.21 | (unknown gene and g.2101.peg.6437) or g.2101.peg.6437 | -
ADNUC: adenosine hydrolase | Adenosine + H2O => Adenine + D-ribose | cytosol | 3.2.2.8 | g.2101.peg.3797 or g.2101.peg.3970 or g.2101.peg.3213 or g.2101.peg.4291 or g.2101.peg.1117 | -
PUNP2: Purine-Nucleoside Phosphorylase (Deoxyadenosine) | 2-deoxyadenosine + phosphate <=> 2-Deoxy-D-ribose 1-phosphate + Adenine | cytosol | 2.4.2.1 | g.2101.peg.5912 or g.2101.peg.1709 or g.2101.peg.2316 | -
PUNP4: Purine-Nucleoside Phosphorylase (Deoxyguanosine) | Deoxyguanosine + phosphate <=> 2-Deoxy-D-ribose 1-phosphate + Guanine | cytosol | 2.4.2.1, 2.4.2.4 | g.2101.peg.2316 or g.2101.peg.1709 or g.2101.peg.5912 | -
PUNP6: Purine-Nucleoside Phosphorylase (Deoxyinosine) | Deoxyinosine + phosphate <=> 2-Deoxy-D-ribose 1-phosphate + Hypoxanthine | cytosol | 2.4.2.1, 2.4.2.4 | g.2101.peg.1709 or g.2101.peg.5912 or g.2101.peg.2316 | -
PUNP5: Purine-Nucleoside Phosphorylase (Inosine) | Inosine + phosphate <=> Hypoxanthine + alpha-D-Ribose 1-phosphate | cytosol | 2.4.2.1, 2.4.2.15 | g.2101.peg.5912 or g.2101.peg.1709 or g.2101.peg.2316 | -
PUNP3: Purine-Nucleoside Phosphorylase (Guanosine) | Guanosine + phosphate <=> Guanine + alpha-D-Ribose 1-phosphate | cytosol | 2.4.2.1, 2.4.2.15 | g.2101.peg.2316 or g.2101.peg.1709 or g.2101.peg.5912 | -
NTD11: 5-Nucleotidase (IMP) | H2O + IMP => Inosine + phosphate | cytosol | 3.1.3.5, 3.1.3.99 | g.2101.peg.5958 or g.2101.peg.4893 | -
URDGLYAH: Ureidoglycine aminohydrolase | H2O + Ureidoglycine <=> Ammonium + (-)-Ureidoglycolate | cytosol | 3.5.3.26 | g.2101.peg.633 or g.2101.peg.4714 or g.2101.peg.4249 | -
XPPT: xanthine phosphoribosyltransferase | 5-Phospho-alpha-D-ribose 1-diphosphate + Xanthine => Diphosphate + Xanthosine 5-phosphate | cytosol | 2.4.2.22, 2.4.2.8 | 527025.3.3215.peg | -